One subsystem of bin59.mdl (vicru93/Community-scale-metabolic-modelling-in-AD), a genome-scale metabolic model of an organism or community that the file does not name: 3 reactions and 6 genes.
The model file names no subsystems; reactions are grouped by the subsystem or pathway that their identifiers have in BiGG, VMH, KEGG or MetaCyc, so a group may be only a fragment of its pathway.

1. glycerone-phosphate phosphate-lyase (methylglyoxal-forming), EC 4.2.3.3
   Glycerone-phosphate → Phosphate + 2-Oxopropanal  (cytosol)
   Genes: bin59.fa_assembly.RAST.CDS.325_mRNA and bin59.fa_assembly.RAST.CDS.325
   Rhea 17940, 17938; KEGG R01016; MetaNetX MNXR101551

2. Propane-1,3-diol:NAD+ 1-oxidoreductase, EC 1.1.1.1, 1.1.1.202
   NADH + H+ + Propanal ⇌ NAD + Optal  (cytosol)
   Genes: bin59.fa_assembly.RAST.CDS.1798_mRNA and bin59.fa_assembly.RAST.CDS.1798
   Rhea 50707; KEGG R02377; MetaNetX MNXR95727

3. 2-oxobutanoate:ferredoxin 2-oxidoreductase (CoA-propanoylating), EC 1.2.7.2, 1.2.7.1
   CoA + 2-Oxobutyrate + 2 Oxidizedferredoxin → CO2 + H+ + Propionyl-CoA + 2 Reducedferredoxin  (cytosol)
   Genes: bin59.fa_assembly.RAST.CDS.680 and bin59.fa_assembly.RAST.CDS.680_mRNA
   KEGG R01199; MetaNetX MNXR106860

Subsystem: Propanoate metabolism